Starch and sucrose metabolism in an organism or community that the file does not name
Subsystem of NP_bin_45_pep (JianfengLiu1/Biohydrogen_GEMs_iMeta), a genome-scale metabolic model of an organism or community that the file does not name. It holds 7 reactions and 5 genes.
The model file names no subsystems; reactions are grouped by the subsystem or pathway that their identifiers have in BiGG, VMH, KEGG or MetaCyc, so a group may be only a fragment of its pathway.

- Cellobiose + H2O ⇌ 2 D-Glucose in the cytosol. Beta-glucosidase (EC 3.2.1.21, 3.2.1.74), encoded by NP_bin_45_GM000501 or NP_bin_45_GM002014. KEGG R00306, R06104; MetaNetX MNXR96241.
- 4 ADPglucose → 4 ADP + Glycogen 4 units linear glucan + 4 H+ in the cytosol. Glycogen synthase  ADPGlc   4 units, no gene assigned.
- Glycogen 4 units linear glucan → Branching glycogen 4 units in the cytosol. 1 4 alpha glucan branching enzyme  glyg4n   bglyg4n, no gene assigned.
- Branching glycogen 4 units → Glycogen 4 units linear glucan in the cytosol. Glycogen debranching enzyme  bglyg4n   glyg4n, encoded by NP_bin_45_GM002080.
- Branching glycogen 4 units + H2O → Maltotetraose in the cytosol. Isoamylase, encoded by NP_bin_45_GM002080.
- ATP + Maltose ⇌ ADP + H+ + Alpha-maltose 1-phosphate in the cytosol. RXN-12960, encoded by NP_bin_45_GM001151 or NP_bin_45_GM002199.
- 2 Alpha-maltose 1-phosphate → Glycogen 4 units linear glucan + 2 Phosphate in the cytosol. Maltosyltransferase  4 units specific, no gene assigned.